A KEGG organism pathway
Organism: Streptomyces sediminicola SCSIO 75703
Derived from the reference map by orthology, which does not show that the pathway is active here.
Only part of this genome's gene assignments is listed here.

Reaction sequence 1 (genes listed for only part of it)
Step 1: UDP <=> dUDP. Reaction R02018.
Step 2: dUDP <=> dUTP. Reaction R02331.
Step 3: dUTP => dUMP. dUTP + H2O <=> dUMP + Diphosphate (R02100, EC 3.6.1.23). Catalysed by dUTP diphosphatase: dut (VM636_07425).
Step 4: dUMP => dTMP. 5,10-Methylenetetrahydrofolate + dUMP + NADPH + H+ <=> Tetrahydrofolate + dTMP + NADP+ (R06613, EC 2.1.1.148). Catalysed by thymidylate synthase (FAD): thyX (VM636_07995).
Step 5: dTMP => dTDP. ATP + dTMP <=> ADP + dTDP (R02094, EC 2.7.4.9). Catalysed by dTMP kinase: tmk (VM636_13705).
Step 6: dTDP <=> dTTP. Reaction R02093.

Further reactions
* Hypoxanthine => Xanthine. Hypoxanthine + NAD+ + H2O <=> Xanthine + NADH + H+ (R01768, EC 1.17.1.4). Catalysed by xanthine dehydrogenase YagR molybdenum-binding subunit: VM636_00795.
* N6-(1,2-Dicarboxyethyl)-AMP => AMP. N6-(1,2-Dicarboxyethyl)-AMP <=> Fumarate + AMP (R01083, EC 4.3.2.2). Catalysed by adenylosuccinate lyase: purB (VM636_26015).
* Xanthosine 5'-phosphate => GMP. ATP + Xanthosine 5'-phosphate + Ammonia <=> AMP + Diphosphate + GMP (R01230, EC 6.3.5.2). Catalysed by GMP synthase (glutamine-hydrolysing): guaA (VM636_11805).
* Xanthosine 5'-phosphate => GMP. ATP + Xanthosine 5'-phosphate + L-Glutamine + H2O <=> AMP + Diphosphate + GMP + L-Glutamate (R01231, EC 6.3.5.2). Catalysed by GMP synthase (glutamine-hydrolysing): guaA.
* Hypoxanthine => IMP. IMP + Diphosphate <=> Hypoxanthine + 5-Phospho-alpha-D-ribose 1-diphosphate (R01132, EC 2.4.2.8). Catalysed by hypoxanthine phosphoribosyltransferase: hpt (VM636_13585).
* GMP => IMP. IMP + Ammonia + NADP+ <=> GMP + NADPH + H+ (R01134, EC 1.7.1.7). Catalysed by GMP reductase: VM636_25270.
* Guanine => GMP. GMP + Diphosphate <=> Guanine + 5-Phospho-alpha-D-ribose 1-diphosphate (R01229, EC 2.4.2.8). Catalysed by hypoxanthine phosphoribosyltransferase: hpt.
* Uracil => UMP. UMP + Diphosphate <=> Uracil + 5-Phospho-alpha-D-ribose 1-diphosphate (R00966, EC 2.4.2.9). Catalysed by pyrimidine operon attenuation protein / uracil phosphoribosyltransferase: pyrR (VM636_25175).
* dUMP => dUDP. ATP + dUMP <=> ADP + dUDP (R02098, EC 2.7.4.9). Catalysed by dTMP kinase: tmk.
* dCTP => dUTP. dCTP + H2O <=> dUTP + Ammonia (R02325, EC 3.5.4.13). Catalysed by dCTP deaminase: dcd (VM636_14365).
* Xanthine => Xanthosine 5'-phosphate. Xanthosine 5'-phosphate + Diphosphate <=> Xanthine + 5-Phospho-alpha-D-ribose 1-diphosphate (R02142, EC 2.4.2.8). Catalysed by hypoxanthine phosphoribosyltransferase: hpt.

The pathway described above: Nucleotide metabolism - Streptomyces sediminicola SCSIO 75703
KEGG pathway ssel01232
Class: Pathway map

Modules complete in this genome
* Adenine ribonucleotide biosynthesis, IMP => ADP,ATP (M00049)
